Quorum sensing - Paenarthrobacter sp. YJN-5
KEGG pathway payj02024
Organism: Paenarthrobacter sp. YJN-5 (Prokaryotes > Bacteria > Actinomycetota > Paenarthrobacter)
Derived from the reference map by orthology, which does not show that the pathway is active here.
Only part of this genome's gene assignments is listed here.
Class: Cellular Processes > Cellular community - prokaryotes

Genes:
ribA (HMI59_12830): GTP cyclohydrolase II [K01497; EC 3.5.4.25]
HMI59_04720: 3-deoxy-7-phosphoheptulonate synthase [K01626; EC 2.5.1.54]
HMI59_13440: 3-deoxy-7-phosphoheptulonate synthase class II [K01626; EC 2.5.1.54]
HMI59_18820: ABC transporter ATP-binding protein [K01998]
secA (HMI59_07350): preprotein translocase subunit SecA [K03070; EC 7.4.2.8]
secE (HMI59_06030): preprotein translocase subunit SecE [K03073]
secE (HMI59_22015): preprotein translocase subunit SecE [K03073]
secG (HMI59_11410): preprotein translocase subunit SecG [K03075]
secG (HMI59_21560): preprotein translocase subunit SecG [K03075]
secY (HMI59_06220): preprotein translocase subunit SecY [K03076]
secY (HMI59_21565): preprotein translocase subunit SecY [K03076]
ffh (HMI59_09635): signal recognition particle subunit SRP54 [K03106; EC 3.6.5.4]
ftsY (HMI59_09610): fused signal recognition particle receptor [K03110]
yajC (HMI59_10380): preprotein translocase subunit YajC [K03210]
yidC (HMI59_00025): YidC/Oxa1 family membrane protein insertase [K03217]
HMI59_04050: Crp/Fnr family transcriptional regulator [K10914]
ribD (HMI59_12845): diaminohydroxyphosphoribosylaminopyrimidine deaminase / 5-amino-6-(5-phosphoribosylamino)uracil reductase [K11752; EC 3.5.4.26, 1.1.1.193]
HMI59_14660: cadherin-like domain-containing protein [K20276]
